Exchange and demand reactions in Streptobacillus moniliformis
Subsystem of 34105.52 (emmamglass/PATHGENN), a genome-scale metabolic model of Streptobacillus moniliformis. It holds 45 reactions.

Boundary reactions, extracellular, both ways: HYXN; Thyminose; L-Isoleucine; L-Cysteine; K+; Ca2+; Na+; BIOT; L-Glutamate; Cl-; L-Threonine; L-Methionine; L-Proline; Riboflavin; L-Tyrosine; Pyridoxol; Mn2+; L-Lysine; L-Histidine; L-Serine; PAN; Cytosine; Folate; L-Leucine; L-Tryptophan; Fe2+; Phosphate; L-Alanine; L-Valine; Mg; Nicotinamide; Co2+; L-Arginine; L-Asparagine; L-Aspartate; L-Glutamine; Glycine; L-Phenylalanine; D-Glucose.
Boundary reactions, cytosol, both ways: Nitrate; Sulfate; Oxaloacetate; Acetate; Propionate.
Boundary reactions, cytosol, leaves the system: Biomass.